A KEGG organism pathway
Organism: Bacillus sp. WP8 (Prokaryotes > Bacteria > Bacilli > Bacillus)
Genes are placed on KEGG's reference pathway by orthology. The organism may not use every step.

Interactions and regulation (reference wiring, genes placed by orthology)
  Orthophosphate is linked to QR42_12875 [phoR] (relation type not given).
  QR42_12875 [phoR] activates QR42_12880 [phoB1] by phosphorylation.
  QR42_12880 [phoB1] induces expression of QR42_04665 [ALP].
  QR42_14945 [cssS] activates QR42_14940 [cssR] by phosphorylation.
  QR42_14940 [cssR] induces expression of QR42_06120 [degP]/QR42_14935 [degP].
  QR42_14400 [comX] activates QR42_14395 [comP].
  QR42_14395 [comP] activates QR42_14390 [comA] by phosphorylation.
  QR42_16080 [degS] activates QR42_16075 [degU] by phosphorylation.
  Bacitracin/Ramoplanin A2/Vancomycin is linked to QR42_14985 [liaS] (relation type not given).
  QR42_14985 [liaS] activates QR42_14980 [liaR] by phosphorylation.
  QR42_14980 [liaR] induces expression of QR42_15005 [liaI], QR42_15000 [liaH], QR42_14995 [liaG], QR42_14985 [liaS] and QR42_14980 [liaR].
  QR42_13055 [desK] activates QR42_13060 [desR] by phosphorylation.
  QR42_13060 [desR] induces expression of QR42_13050 [FAD6].
  Oxygen is linked to QR42_10350 [resE] (relation type not given).
  QR42_10350 [resE] activates QR42_10355 [resD] by phosphorylation.
  QR42_10355 [resD] induces expression of QR42_07060 [COX15].
  QR42_18400 [vicK] activates QR42_18405 [vicR] by phosphorylation.
  Bacitracin is linked to QR42_13075 [bceS] (relation type not given).
  QR42_13075 [bceS] activates QR42_13070 [bceR] by phosphorylation.
  QR42_13070 [bceR] induces expression of QR42_13080 [bceA] and QR42_13085 [bceB].
  The complex of QR42_07870 [cheA] + QR42_01910 [mcp] group (QR42_01910 [mcp], QR42_02220 [mcp], QR42_03765 [mcp], QR42_06585 [mcp], QR42_14155 [mcp], QR42_14160 [mcp], QR42_14165 [mcp], QR42_14170 [mcp], QR42_15985 [mcp]) + QR42_07875 [cheW]/QR42_10770 [cheW] activates QR42_07820 [cheY], QR42_07865 [cheB]/QR42_04540 [cheBR] and QR42_06635 [cheV] by phosphorylation.
  QR42_07865 [cheB]/QR42_04540 [cheBR] inhibits QR42_01910 [mcp] group by demethylation.
  QR42_10155 [cheR]/QR42_04540 [cheBR] activates QR42_01910 [mcp] group by methylation.
  QR42_06295 [arlS] activates QR42_06290 [arlR] by phosphorylation.
  QR42_15880 [nisR] induces expression of QR42_15880 [nisR].
  QR42_14275 [kinB] activates QR42_16845 [spo0F] by phosphorylation.
  QR42_16845 [spo0F] activates QR42_12310 [spo0B] by phosphorylation.
  QR42_12310 [spo0B] activates QR42_10890 [spo0A] by phosphorylation.
  QR42_06610 [kinA] activates QR42_16845 [spo0F] by phosphorylation.
  QR42_06870 [kinC] activates QR42_10890 [spo0A] and QR42_16845 [spo0F] by phosphorylation.
  QR42_06450 [kinD] activates QR42_16845 [spo0F] and QR42_10890 [spo0A] by phosphorylation.
  QR42_06400 [kinE] activates QR42_16845 [spo0F] and QR42_10890 [spo0A] by phosphorylation.
  Magnesium cation/Citrate is linked to QR42_03675 [citS] (relation type not given).
  QR42_03675 [citS] activates QR42_03680 [citT] by phosphorylation.
  QR42_03680 [citT] induces expression of QR42_03690 [citM].
  Succinate/Fumarate is linked to QR42_02510 [dctS] (relation type not given).
  QR42_02510 [dctS] activates QR42_02515 [dctR] by phosphorylation.
  QR42_02515 [dctR] induces expression of QR42_02520 [dctA].
  QR42_02505 [dctP] activates QR42_02510 [dctS].
  (S)-Malate is linked to QR42_14310 [yufL] (relation type not given).
  QR42_14310 [yufL] activates QR42_14315 [malR].
  QR42_14315 [malR] induces expression of QR42_12935 [ME2]/QR42_13285 [ME2]/QR42_16805 [ME2] and QR42_14340 [maeN].
  QR42_12795 [lytS] activates QR42_12790 [lytT] by phosphorylation.
  QR42_12790 [lytT] induces expression of QR42_12785 [lrgA] and QR42_12780 [lrgB].
  QR42_01555 [natK] activates QR42_01560 [natR] by phosphorylation.
  QR42_01560 [natR] induces expression of the complex of QR42_01565 [natA] + QR42_01570 [natB].
  L-Glutamine is linked to QR42_01515 [glnK]/QR42_15210 [glnK] (relation type not given).
  QR42_01515 [glnK]/QR42_15210 [glnK] activates QR42_01520 [glnL]/QR42_15205 [glnL] by phosphorylation.
  QR42_01520 [glnL]/QR42_15205 [glnL] induces expression of QR42_01510 [glsA]/QR42_07035 [glsA] and QR42_01505 [glnT].
  QR42_16285 [yesM] activates QR42_16280 [yesN] by phosphorylation.
  QR42_16045 [flgM] inhibits QR42_07890 [fliA].

Genes
  QR42_12875: alkaline phosphatase [K07636; EC 2.7.13.3]
  QR42_12880: chemotaxis protein CheY [K07658]
  QR42_04665: alkaline phosphatase [K01077; EC 3.1.3.1]
  QR42_11255: phosphate-binding protein [K02040]
  QR42_14945: histidine kinase [K07650; EC 2.7.13.3]
  QR42_14940: transcriptional regulator [K07770]
  QR42_06120: serine protease [K04771; EC 3.4.21.107]
  QR42_14935: serine protease [K04771; EC 3.4.21.107]
  QR42_05950: flagellin [K02406]
  QR42_05955: flagellin [K02406]
  QR42_05960: flagellin [K02406]
  QR42_07890: RNA polymerase sigma factor SigD [K02405]
  QR42_06465: flagellar motor protein MotA [K02556]
  QR42_10350: histidine kinase [K07651; EC 2.7.13.3]
  QR42_10355: transcriptional regulator [K07775]
  QR42_07060: heme A synthase [K02259; EC 1.17.99.9]
  QR42_18400: histidine kinase [K07652; EC 2.7.13.3]
  QR42_18405: PhoP family transcriptional regulator [K07668]
  QR42_00005: chromosomal replication initiation protein [K02313]
  QR42_13075: histidine kinase [K11629; EC 2.7.13.3]
  QR42_13070: PhoB family transcriptional regulator [K11630]
  QR42_13080: bacitracin ABC transporter ATP-binding protein [K11631]
  QR42_13085: bacitracin ABC transporter permease [K11632]
  QR42_12540: alanine-phosphoribitol ligase [K03367; EC 6.1.1.13]
  QR42_12535: alanine transporter [K03739]
  QR42_12530: alanine-phosphoribitol ligase [K14188; EC 6.1.1.13]
  QR42_12525: alanine transporter [K03740]
  QR42_04060: phosphatidylglycerol lysyltransferase [K14205; EC 2.3.2.3]
  QR42_09580: peptidase M15 [K07260; EC 3.4.17.14]
  QR42_06295: histidine kinase [K18940; EC 2.7.13.3]
  QR42_06290: PhoB family transcriptional regulator [K18941]
  QR42_15880: transcriptional regulator [K20488]
  QR42_06610: sporulation kinase [K02491; EC 2.7.13.3]
  QR42_14275: sporulation kinase [K07697; EC 2.7.13.3]
  QR42_14280: kinase [K06347]
  QR42_06870: sporulation kinase [K07698; EC 2.7.13.3]
  QR42_06450: sporulation kinase [K13532; EC 2.7.13.3]
  QR42_06400: sporulation kinase [K13533; EC 2.7.13.3]
  QR42_16845: chemotaxis protein CheY [K02490]
  QR42_12310: sporulation protein [K06375; EC 2.7.-.-]
  QR42_10890: chemotaxis protein CheY [K07699]
  QR42_03675: histidine kinase [K11637; EC 2.7.13.3]
  QR42_03680: transcriptional regulator [K11638]
  QR42_03690: citrate transporter [K11639]
  QR42_02510: histidine kinase [K11691; EC 2.7.13.3]
  QR42_02515: chemotaxis protein CheY [K11692]
  QR42_14310: histidine kinase [K11614; EC 2.7.13.3]
  QR42_14315: transcriptional regulator [K11615]
  QR42_12935: malate dehydrogenase [K00027; EC 1.1.1.38]
  QR42_13285: malate dehydrogenase [K00027; EC 1.1.1.38]
  QR42_16805: malate dehydrogenase [K00027; EC 1.1.1.38]
  QR42_14340: malate permease [K11616]
  QR42_12795: histidine kinase [K07704; EC 2.7.13.3]
  QR42_12790: two-component response regulator [K07705]
  QR42_12785: antiholin LrgA [K05338]
  QR42_12780: antiholin LrgB [K05339]
  QR42_01555: histidine kinase [K11640; EC 2.7.13.3]
  QR42_01560: LuxR family transcriptional regulator [K11641]
  QR42_01565: ABC transporter ATP-binding protein [K09697; EC 7.2.2.4]
  QR42_01570: protein natB [K09696]
  QR42_16640: MFS transporter [K08177]
  QR42_16015: carbon storage regulator CsrA [K03563]
  QR42_14400: competence protein [K02253]
  QR42_14395: histidine kinase [K07680; EC 2.7.13.3]
  QR42_14390: transcriptional regulator [K07691]
  QR42_16080: histidine kinase [K07777; EC 2.7.13.3]
  QR42_16075: chemotaxis protein CheY [K07692]
  QR42_13055: histidine kinase [K07778; EC 2.7.13.3]
  QR42_13060: transcriptional regulatory protein DesR [K07693]
  QR42_13050: fatty acid desaturase [K10255; EC 1.14.19.23, 1.14.19.45]
  QR42_14985: histidine kinase [K11617; EC 2.7.13.3]
  QR42_14980: LuxR family transcriptional regulator [K11618]
  QR42_15005: membrane protein [K11619]
  QR42_15000: protein LiaH [K11620]
  QR42_14995: hypothetical protein [K11621]
  QR42_14990: liaF [K11622]
  QR42_16570: nitrogen regulatory PII [K04751]
  QR42_08405: glutamine synthetase [K01915; EC 6.3.1.2]
  QR42_03300: CoA-transferase [K01034; EC 2.8.3.8, 2.8.3.9]
  QR42_03305: CoA-transferase [K01035; EC 2.8.3.8, 2.8.3.9]
  QR42_12030: acetyl-CoA acetyltransferase [K00626; EC 2.3.1.9]
  QR42_16885: acetyl-CoA acetyltransferase [K00626; EC 2.3.1.9]
  QR42_02520: glutamate:protein symporter [K11103]
  QR42_15440: RNA polymerase sigma54 factor [K03092]
  QR42_10155: chemotaxis protein [K00575; EC 2.1.1.80]
  QR42_04540: histidine kinase [K13924; EC 2.1.1.80, 3.1.1.61]
  QR42_01910: chemotaxis protein [K03406]
  QR42_02220: chemotaxis protein [K03406]
  QR42_03765: chemotaxis protein [K03406]
  QR42_06585: chemotaxis protein [K03406]
  QR42_14155: chemotaxis protein [K03406]
  QR42_14160: chemotaxis protein [K03406]
  QR42_14165: chemotaxis protein [K03406]
  QR42_14170: chemotaxis protein [K03406]
  QR42_15985: chemotaxis protein [K03406]
  QR42_07875: chemotaxis protein CheW [K03408]
  QR42_10770: chemotaxis protein [K03408]
  QR42_07870: chemotaxis protein CheA [K03407; EC 2.7.13.3]
  QR42_07820: chemotaxis protein CheY [K03413]
  QR42_07865: chemotaxis protein CheY [K03412; EC 3.1.1.61, 3.5.1.44]
  QR42_06635: chemotaxis protein CheV [K03415]
  QR42_02505: C4-dicarboxylate ABC transporter [K11688]
  QR42_17115: C4-dicarboxylate ABC transporter permease [K11690]
  QR42_01515: histidine kinase [K07717; EC 2.7.13.3]
  QR42_15210: histidine kinase [K07717; EC 2.7.13.3]
  QR42_01520: transcriptional regulator [K07719]
  QR42_15205: transcriptional regulator [K07719]
  QR42_01510: glutaminase [K01425; EC 3.5.1.2]
  QR42_07035: glutaminase [K01425; EC 3.5.1.2]
  QR42_01505: sodium:alanine symporter [K11626]
  QR42_16285: histidine kinase [K07718; EC 2.7.13.3]
  QR42_16280: response regulator [K07720]
  QR42_13690: cytochrome D ubiquinol oxidase subunit I [K00425; EC 7.1.1.7]
  QR42_17625: cytochrome D ubiquinol oxidase subunit I [K00425; EC 7.1.1.7]
  QR42_13695: membrane protein [K00426; EC 7.1.1.7]
  QR42_17620: cytochrome d ubiquinol oxidase subunit 2 [K00426; EC 7.1.1.7]
  QR42_03815: phosphotyrosine protein phosphatase [K25307; EC 3.1.3.48]
  QR42_16170: UDP-N-acetylglucosamine 2-epimerase [K01791; EC 5.1.3.14]
  QR42_16190: UDP-N-acetyl-D-mannosamine dehydrogenase [K02472; EC 1.1.1.336]
  QR42_09230: pectin esterase [K01051; EC 3.1.1.11]
  QR42_07950: endoglucanase [K01179; EC 3.2.1.4]
  QR42_16045: flagellar biosynthesis anti-sigma factor FlgM [K02398]

This pathway is Two-component system - Bacillus sp. WP8.
KEGG pathway bacw02020
Class: Environmental Information Processing > Signal transduction
